Pathway: Taurine and hypotaurine metabolism - Staphylococcus epidermidis SEI
KEGG pathway seps00430
Organism: Staphylococcus epidermidis SEI (Prokaryotes > Bacteria > Bacilli > Staphylococcus)
Derived from the reference map by orthology, which does not show that the pathway is active here.
Class: Metabolism > Metabolism of other amino acids

Phosphate acetyltransferase-acetate kinase pathway, acetyl-CoA => acetate (module M00579, complete in this genome):
Step 1: Acetyl-CoA <=> Acetyl phosphate. Acetyl-CoA + Orthophosphate <=> CoA + Acetyl phosphate (R00230, EC 2.3.1.8). Catalysed by phosphate acetyltransferase: pta (DP17_1666).
Step 2: Acetyl phosphate <=> Acetate. ATP + Acetate <=> ADP + Acetyl phosphate (R00315, EC 2.7.2.1). Catalysed by acetate kinase: ackA (DP17_341).

Further reactions:
- L-Glutamate => 2-Oxoglutarate. L-Glutamate + NAD+ + H2O <=> 2-Oxoglutarate + Ammonia + NADH + H+ (R00243, EC 1.4.1.2). Catalysed by glutamate dehydrogenase: gluD (DP17_1948).
- Taurine => 5-L-Glutamyl-taurine. (5-L-Glutamyl)-peptide + Taurine <=> Peptide + 5-L-Glutamyl-taurine (R01687, EC 2.3.2.2). Catalysed by gamma-glutamyltranspeptidase / glutathione hydrolase: DP17_1030.
- L-Alanine <=> Pyruvate. L-Alanine + NAD+ + H2O <=> Pyruvate + Ammonia + NADH + H+ (R00396, EC 1.4.1.1). Catalysed by alanine dehydrogenase: ald (DP17_338).

Modules complete in this genome:
- Phosphate acetyltransferase-acetate kinase pathway, acetyl-CoA => acetate (M00579)
